SRR9205717.asm1 (Gibbons-Lab/2021_microbiome_course_data): Aromatic Compounds Degradation, B Ketoadipate pathway
Organism: an organism or community that the file does not name
5 reactions.
The model file names no subsystems; reactions are grouped by the subsystem or pathway that their identifiers have in BiGG, VMH, KEGG or MetaCyc, so a group may be only a fragment of its pathway.

1. Dehydroshikimate dehydratase (DHSKDH), EC 4.2.1.118
   3-Dehydroshikimate -> 3,4-Dihydroxybenzoate + H2O  (cytosol)

2. Protocatechuate 3 4 dioxygenase (PCADYOX), EC 1.13.11.3
   3,4-Dihydroxybenzoate + O2 -> Cis,cis-Butadiene-1,2,4-tricarboxylate + 2 H+  (cytosol)

3. 3 carboxy cis cis muconate cycloisomerase (MUCCY_kt), EC 5.5.1.2
   Cis,cis-Butadiene-1,2,4-tricarboxylate + H+ -> 4-Carboxymuconolactone  (cytosol)

4. 3-oxoadipate enol-lactone hydrolase (OXOAEL), EC 3.1.1.24
   5-Oxo-4,5-dihydrofuran-2-acetate + H2O -> 3-Oxoadipate + H+  (cytosol)

5. 3-oxoadipate CoA-transferase (3OADPCOAT), EC 2.8.3.6
   3-Oxoadipate + Succinyl-CoA -> 3-Oxoadipyl-CoA + Succinate  (cytosol)